Carnitine shuttle (endoplasmic reticular) in Homo sapiens
Subsystem of blankName (saracardoso/Metabolic_Models), a genome-scale metabolic model of Homo sapiens. It holds 131 reactions and 7 genes.

reaction | equation | compartment | EC | gene rule | PMID
MAR02780 | CoA + O-acetylcarnitine -> acetyl-CoA + L-carnitine | endoplasmic reticulum | 2.3.1.7 | CRAT | 14598172, 2351134, 6361812, 8132483 Closed in the default model.
MAR02783 | L-carnitine [cytosol] + malonyl-carnitin [endoplasmic reticulum] <-> L-carnitine [endoplasmic reticulum] + malonyl-carnitin [cytosol] | several | - | SLC25A20 or SLC25A29 | 14598172, 18406340, 6361812, 8132483, 1735445, 1988962, 2351134, 2355017, 7892212
MAR02785 | CoA + malonyl-carnitin <-> L-carnitine + malonyl-CoA | endoplasmic reticulum | 2.3.1.7 | CRAT | 1735445, 1988962, 2355017, 6361812, 7892212
MAR02794 | (9E)-tetradecenoyl-CoA + L-carnitine -> CoA + tetradecenoylcarnitine(5) | endoplasmic reticulum | 2.3.1.7 | CRAT | - Closed in the default model.
MAR02793 | L-carnitine [cytosol] + tetradecenoylcarnitine(5) [endoplasmic reticulum] -> L-carnitine [endoplasmic reticulum] + tetradecenoylcarnitine(5) [cytosol] | several | - | SLC22A5 | - Closed in the default model.
MAR02796 | (7Z)-tetradecenoyl-CoA + L-carnitine -> CoA + tetradecenoylcarnitine(7) | endoplasmic reticulum | 2.3.1.7 | CRAT | - Closed in the default model.
MAR02795 | L-carnitine [cytosol] + tetradecenoylcarnitine(7) [endoplasmic reticulum] -> L-carnitine [endoplasmic reticulum] + tetradecenoylcarnitine(7) [cytosol] | several | - | SLC22A5 | - Closed in the default model.
MAR02798 | 5-tetradecenoyl-CoA + L-carnitine -> CoA + tetradecenoylcarnitine(9) | endoplasmic reticulum | 2.3.1.7 | CRAT | - Closed in the default model.
MAR02797 | L-carnitine [cytosol] + tetradecenoylcarnitine(9) [endoplasmic reticulum] -> L-carnitine [endoplasmic reticulum] + tetradecenoylcarnitine(9) [cytosol] | several | - | SLC22A5 | - Closed in the default model.
MAR02806 | 7-hexadecenoyl-CoA + L-carnitine -> CoA + hexadecenoylcarnitine(9) | endoplasmic reticulum | 2.3.1.7 | CRAT | - Closed in the default model.
MAR02805 | hexadecenoylcarnitine(9) [endoplasmic reticulum] + L-carnitine [cytosol] -> hexadecenoylcarnitine(9) [cytosol] + L-carnitine [endoplasmic reticulum] | several | - | SLC22A5 | - Closed in the default model.
MAR02814 | (10Z)-heptadecenoyl-CoA + L-carnitine -> CoA + heptadecenoylcarnitine(7) | endoplasmic reticulum | 2.3.1.7 | CRAT | - Closed in the default model.
MAR02813 | heptadecenoylcarnitine(7) [endoplasmic reticulum] + L-carnitine [cytosol] -> heptadecenoylcarnitine(7) [cytosol] + L-carnitine [endoplasmic reticulum] | several | - | SLC22A5 | - Closed in the default model.
MAR02816 | 9-heptadecenoyl-CoA + L-carnitine -> CoA + heptadecenoylcarnitine(8) | endoplasmic reticulum | 2.3.1.7 | CRAT | - Closed in the default model.
MAR02815 | heptadecenoylcarnitine(8) [endoplasmic reticulum] + L-carnitine [cytosol] -> heptadecenoylcarnitine(8) [cytosol] + L-carnitine [endoplasmic reticulum] | several | - | SLC22A5 | - Closed in the default model.
MAR02817 | L-carnitine [cytosol] + stearoylcarnitine [endoplasmic reticulum] <-> L-carnitine [endoplasmic reticulum] + stearoylcarnitine [cytosol] | several | - | SLC22A5 | -
MAR02819 | CoA + stearoylcarnitine <-> L-carnitine + stearoyl-CoA | endoplasmic reticulum | 2.3.1.7 | CRAT | -
MAR02822 | (13Z)-octadecenoyl-CoA + L-carnitine -> CoA + octadecenoylcarnitine(5) | endoplasmic reticulum | 2.3.1.7 | CRAT | - Closed in the default model.
MAR02821 | L-carnitine [cytosol] + octadecenoylcarnitine(5) [endoplasmic reticulum] -> L-carnitine [endoplasmic reticulum] + octadecenoylcarnitine(5) [cytosol] | several | - | SLC22A5 | - Closed in the default model.
MAR02825 | L-carnitine [endoplasmic reticulum] + L-oleoylcarnitine [cytosol] -> L-carnitine [cytosol] + L-oleoylcarnitine [endoplasmic reticulum] | several | - | SLC22A5 | 14598172, 18406340, 6361812, 8132483, 1735445, 1988962, 2351134, 2355017, 7892212 Closed in the default model.
MAR02778 | L-carnitine [cytosol] + O-acetylcarnitine [endoplasmic reticulum] -> L-carnitine [endoplasmic reticulum] + O-acetylcarnitine [cytosol] | several | - | SLC22A5 | 14598172, 18406340, 6361812, 8132483, 1735445, 1988962, 2351134, 2355017, 7892212 Closed in the default model.
MAR02829 | (9E)-octadecenoylcarnitine [cytosol] + L-carnitine [endoplasmic reticulum] -> (9E)-octadecenoylcarnitine [endoplasmic reticulum] + L-carnitine [cytosol] | several | - | SLC22A5 | - Closed in the default model.
MAR02830 | (9E)-octadecenoylcarnitine + CoA -> (9E)-octadecenoyl-CoA + L-carnitine | endoplasmic reticulum | 2.3.1.7 | CRAT | - Closed in the default model.
MAR02832 | (7Z)-octadecenoyl-CoA + L-carnitine -> CoA + octadecenoylcarnitine(11) | endoplasmic reticulum | 2.3.1.7 | CRAT | - Closed in the default model.
MAR02831 | L-carnitine [cytosol] + octadecenoylcarnitine(11) [endoplasmic reticulum] -> L-carnitine [endoplasmic reticulum] + octadecenoylcarnitine(11) [cytosol] | several | - | SLC22A5 | - Closed in the default model.
MAR02833 | (6Z,9Z)-octadecadienoylcarnitine [cytosol] + L-carnitine [endoplasmic reticulum] -> (6Z,9Z)-octadecadienoylcarnitine [endoplasmic reticulum] + L-carnitine [cytosol] | several | - | SLC22A5 | - Closed in the default model.
MAR02834 | (6Z,9Z)-octadecadienoylcarnitine + CoA -> (6Z,9Z)-octadecadienoyl-CoA + L-carnitine | endoplasmic reticulum | 2.3.1.7 | CRAT | - Closed in the default model.
MAR02840 | (11Z)-eicosenoyl-CoA + L-carnitine -> CoA + eicosenoylcarnitine(9) | endoplasmic reticulum | 2.3.1.7 | CRAT | - Closed in the default model.
MAR02839 | eicosenoylcarnitine(9) [endoplasmic reticulum] + L-carnitine [cytosol] -> eicosenoylcarnitine(9) [cytosol] + L-carnitine [endoplasmic reticulum] | several | - | SLC22A5 | - Closed in the default model.
MAR02842 | 9-eicosenoyl-CoA + L-carnitine -> CoA + eicosenoylcarnitine(11) | endoplasmic reticulum | 2.3.1.7 | CRAT | - Closed in the default model.
MAR02841 | eicosenoylcarnitine(11) [endoplasmic reticulum] + L-carnitine [cytosol] -> eicosenoylcarnitine(11) [cytosol] + L-carnitine [endoplasmic reticulum] | several | - | SLC22A5 | - Closed in the default model.
MAR02844 | (13Z)-eicosenoyl-CoA + L-carnitine -> CoA + eicosenoylcarnitine(7) | endoplasmic reticulum | 2.3.1.7 | CRAT | - Closed in the default model.
MAR02843 | eicosenoylcarnitine(7) [endoplasmic reticulum] + L-carnitine [cytosol] -> eicosenoylcarnitine(7) [cytosol] + L-carnitine [endoplasmic reticulum] | several | - | SLC22A5 | - Closed in the default model.
MAR02845 | (8Z,11Z)-eicosadienoylcarnitine [cytosol] + L-carnitine [endoplasmic reticulum] -> (8Z,11Z)-eicosadienoylcarnitine [endoplasmic reticulum] + L-carnitine [cytosol] | several | - | SLC22A5 | - Closed in the default model.
MAR02787 | dodecanoylcarnitine [endoplasmic reticulum] + L-carnitine [cytosol] -> dodecanoylcarnitine [cytosol] + L-carnitine [endoplasmic reticulum] | several | - | SLC22A5 | - Closed in the default model.
MAR02846 | (8Z,11Z)-eicosadienoyl-CoA + L-carnitine -> (8Z,11Z)-eicosadienoylcarnitine + CoA | endoplasmic reticulum | 2.3.1.7 | CRAT | - Closed in the default model.
MAR02847 | (5Z,8Z,11Z)-eicosatrienoylcarnitine [cytosol] + L-carnitine [endoplasmic reticulum] -> (5Z,8Z,11Z)-eicosatrienoylcarnitine [endoplasmic reticulum] + L-carnitine [cytosol] | several | - | SLC22A5 | - Closed in the default model.
MAR02789 | L-carnitine [cytosol] + tridecanoylcarnitine [endoplasmic reticulum] -> L-carnitine [endoplasmic reticulum] + tridecanoylcarnitine [cytosol] | several | - | SLC22A5 | - Closed in the default model.
MAR02848 | (5Z,8Z,11Z)-eicosatrienoyl-CoA + L-carnitine -> (5Z,8Z,11Z)-eicosatrienoylcarnitine + CoA | endoplasmic reticulum | 2.3.1.7 | CRAT | - Closed in the default model.
MAR02854 | (13Z)-docosenoyl-CoA + L-carnitine -> CoA + docosenoylcarnitine | endoplasmic reticulum | 2.3.1.7 | CRAT | - Closed in the default model.
MAR02853 | docosenoylcarnitine [endoplasmic reticulum] + L-carnitine [cytosol] -> docosenoylcarnitine [cytosol] + L-carnitine [endoplasmic reticulum] | several | - | SLC22A5 | - Closed in the default model.
MAR02856 | (11Z)-docosenoyl-CoA + L-carnitine -> CoA + docosenoylcarnitine(11) | endoplasmic reticulum | 2.3.1.7 | CRAT | - Closed in the default model.
MAR02855 | docosenoylcarnitine(11) [endoplasmic reticulum] + L-carnitine [cytosol] -> docosenoylcarnitine(11) [cytosol] + L-carnitine [endoplasmic reticulum] | several | - | SLC22A5 | - Closed in the default model.
MAR02857 | L-carnitine [cytosol] + octadecatrienoylcarnitine [endoplasmic reticulum] <-> L-carnitine [endoplasmic reticulum] + octadecatrienoylcarnitine [cytosol] | several | - | SLC22A5 | -
MAR02859 | CoA + octadecatrienoylcarnitine <-> L-carnitine + linolenoyl-CoA | endoplasmic reticulum | 2.3.1.7 | CRAT | -
MAR02861 | (6Z,9Z,12Z,15Z)-octadecatetraenoylcarnitine [cytosol] + L-carnitine [endoplasmic reticulum] -> (6Z,9Z,12Z,15Z)-octadecatetraenoylcarnitine [endoplasmic reticulum] + L-carnitine [cytosol] | several | - | SLC22A5 | - Closed in the default model.
MAR02791 | L-carnitine [cytosol] + tetradecanoylcarnitine [endoplasmic reticulum] -> L-carnitine [endoplasmic reticulum] + tetradecanoylcarnitine [cytosol] | several | - | SLC22A5 | - Closed in the default model.
MAR02862 | (6Z,9Z,12Z,15Z)-octadecatetraenoyl-CoA + L-carnitine -> (6Z,9Z,12Z,15Z)-octadecatetraenoylcarnitine + CoA | endoplasmic reticulum | 2.3.1.7 | CRAT | - Closed in the default model.
MAR02863 | (8Z,11Z,14Z,17Z)-eicosatetraenoylcarnitine [cytosol] + L-carnitine [endoplasmic reticulum] -> (8Z,11Z,14Z,17Z)-eicosatetraenoylcarnitine [endoplasmic reticulum] + L-carnitine [cytosol] | several | - | SLC22A5 | - Closed in the default model.
MAR02799 | L-carnitine [cytosol] + pentadecanoylcarnitine [endoplasmic reticulum] -> L-carnitine [endoplasmic reticulum] + pentadecanoylcarnitine [cytosol] | several | - | SLC22A5 | - Closed in the default model.
MAR02864 | (8Z,11Z,14Z,17Z)-eicosatetraenoyl-CoA + L-carnitine -> (8Z,11Z,14Z,17Z)-eicosatetraenoylcarnitine + CoA | endoplasmic reticulum | 2.3.1.7 | CRAT | - Closed in the default model.
MAR02865 | (5Z,8Z,11Z,14Z,17Z)-eicosapentaenoylcarnitine [cytosol] + L-carnitine [endoplasmic reticulum] -> (5Z,8Z,11Z,14Z,17Z)-eicosapentaenoylcarnitine [endoplasmic reticulum] + L-carnitine [cytosol] | several | - | SLC22A5 | - Closed in the default model.
MAR02801 | L-carnitine [cytosol] + L-palmitoylcarnitine [endoplasmic reticulum] -> L-carnitine [endoplasmic reticulum] + L-palmitoylcarnitine [cytosol] | several | - | SLC22A5 | 14598172, 18406340, 6361812, 8132483, 1735445, 1988962, 2351134, 2355017, 7892212, 9399886 Closed in the default model.
MAR02866 | (5Z,8Z,11Z,14Z,17Z)-eicosapentaenoyl-CoA + L-carnitine -> (5Z,8Z,11Z,14Z,17Z)-eicosapentaenoylcarnitine + CoA | endoplasmic reticulum | 2.3.1.7 | CRAT | - Closed in the default model.
MAR02867 | (7Z,10Z,13Z,16Z,19Z)-docosapentaenoylcarnitine [cytosol] + L-carnitine [endoplasmic reticulum] <-> (7Z,10Z,13Z,16Z,19Z)-docosapentaenoylcarnitine [endoplasmic reticulum] + L-carnitine [cytosol] | several | - | SLC22A5 | -
MAR02868 | (7Z,10Z,13Z,16Z,19Z)-docosapentaenoyl-CoA + L-carnitine <-> (7Z,10Z,13Z,16Z,19Z)-docosapentaenoylcarnitine + CoA | endoplasmic reticulum | 2.3.1.7 | CRAT | -
MAR02807 | L-carnitine [cytosol] + palmitoleoyl-carnitine [endoplasmic reticulum] -> L-carnitine [endoplasmic reticulum] + palmitoleoyl-carnitine [cytosol] | several | - | SLC22A5 | 14598172, 18406340, 6361812, 8132483, 1735445, 1988962, 2351134, 2355017, 7892212 Closed in the default model.
MAR02869 | docosahexaenoylcarnitine [endoplasmic reticulum] + L-carnitine [cytosol] <-> docosahexaenoylcarnitine [cytosol] + L-carnitine [endoplasmic reticulum] | several | - | SLC22A5 | -
MAR02870 | (4Z,7Z,10Z,13Z,16Z,19Z)-docosahexaenoyl-CoA + L-carnitine <-> CoA + docosahexaenoylcarnitine | endoplasmic reticulum | 2.3.1.7 | CRAT | -
MAR02871 | (11Z,14Z,17Z)-eicosatrienoylcarnitine [cytosol] + L-carnitine [endoplasmic reticulum] -> (11Z,14Z,17Z)-eicosatrienoylcarnitine [endoplasmic reticulum] + L-carnitine [cytosol] | several | - | SLC22A5 | - Closed in the default model.
MAR02811 | heptadecanoylcarnitine [endoplasmic reticulum] + L-carnitine [cytosol] -> heptadecanoylcarnitine [cytosol] + L-carnitine [endoplasmic reticulum] | several | - | SLC22A5 | - Closed in the default model.
MAR02872 | (11Z,14Z,17Z)-eicosatrienoyl-CoA + L-carnitine -> (11Z,14Z,17Z)-eicosatrienoylcarnitine + CoA | endoplasmic reticulum | 2.3.1.7 | CRAT | - Closed in the default model.
MAR02873 | 13,16,19-docosatrienoylcarnitine [cytosol] + L-carnitine [endoplasmic reticulum] -> 13,16,19-docosatrienoylcarnitine [endoplasmic reticulum] + L-carnitine [cytosol] | several | - | SLC22A5 | - Closed in the default model.
MAR02823 | L-carnitine [cytosol] + octadecenoylcarnitine(7) [endoplasmic reticulum] -> L-carnitine [endoplasmic reticulum] + octadecenoylcarnitine(7) [cytosol] | several | - | SLC22A5 | - Closed in the default model.
MAR02874 | 13,16,19-docosatrienoyl-CoA + L-carnitine -> 13,16,19-docosatrienoylcarnitine + CoA | endoplasmic reticulum | 2.3.1.7 | CRAT | - Closed in the default model.
MAR02875 | 10,13,16,19-docosatetraenoylcarnitine [cytosol] + L-carnitine [endoplasmic reticulum] -> 10,13,16,19-docosatetraenoylcarnitine [endoplasmic reticulum] + L-carnitine [cytosol] | several | - | SLC22A5 | - Closed in the default model.
MAR02835 | L-carnitine [cytosol] + nonadecanoylcarnitine [endoplasmic reticulum] -> L-carnitine [endoplasmic reticulum] + nonadecanoylcarnitine [cytosol] | several | - | SLC22A5 | - Closed in the default model.
MAR02876 | 10,13,16,19-docosatetraenoyl-CoA + L-carnitine -> 10,13,16,19-docosatetraenoylcarnitine + CoA | endoplasmic reticulum | 2.3.1.7 | CRAT | - Closed in the default model.
MAR02878 | 12,15,18,21-tetracosatetraenoylcarnitine [cytosol] + L-carnitine [endoplasmic reticulum] <-> 12,15,18,21-tetracosatetraenoylcarnitine [endoplasmic reticulum] + L-carnitine [cytosol] | several | - | SLC22A5 | -
MAR02879 | 12,15,18,21-tetracosatetraenoyl-CoA + L-carnitine <-> 12,15,18,21-tetracosatetraenoylcarnitine + CoA | endoplasmic reticulum | 2.3.1.7 | CRAT | -
MAR02837 | eicosanoylcarnitine [endoplasmic reticulum] + L-carnitine [cytosol] -> eicosanoylcarnitine [cytosol] + L-carnitine [endoplasmic reticulum] | several | - | SLC22A5 | - Closed in the default model.
MAR02892 | arachidonyl-carnitine [endoplasmic reticulum] + L-carnitine [cytosol] <-> arachidonyl-carnitine [cytosol] + L-carnitine [endoplasmic reticulum] | several | - | SLC22A5 | -
MAR02894 | arachidonyl-carnitine + CoA <-> arachidonyl-CoA + L-carnitine | endoplasmic reticulum | 2.3.1.7 | CRAT | -
MAR02896 | L-carnitine [cytosol] + ocosatetraenoylcarnitine [endoplasmic reticulum] <-> L-carnitine [endoplasmic reticulum] + ocosatetraenoylcarnitine [cytosol] | several | - | SLC22A5 | -
MAR02897 | (7Z,10Z,13Z,16Z)-docosatetraenoyl-CoA + L-carnitine <-> CoA + ocosatetraenoylcarnitine | endoplasmic reticulum | 2.3.1.7 | CRAT | -
MAR02898 | (4Z,7Z,10Z,13Z,16Z)-docosapentaenoylcarnitine [cytosol] + L-carnitine [endoplasmic reticulum] -> (4Z,7Z,10Z,13Z,16Z)-docosapentaenoylcarnitine [endoplasmic reticulum] + L-carnitine [cytosol] | several | - | SLC22A5 | - Closed in the default model.
MAR02849 | heneicosanoylcarnitine [endoplasmic reticulum] + L-carnitine [cytosol] -> heneicosanoylcarnitine [cytosol] + L-carnitine [endoplasmic reticulum] | several | - | SLC22A5 | - Closed in the default model.
MAR02899 | (4Z,7Z,10Z,13Z,16Z)-docosapentaenoyl-CoA + L-carnitine -> (4Z,7Z,10Z,13Z,16Z)-docosapentaenoylcarnitine + CoA | endoplasmic reticulum | 2.3.1.7 | CRAT | - Closed in the default model.
MAR02900 | eicosadienoylcarnitine [endoplasmic reticulum] + L-carnitine [cytosol] <-> eicosadienoylcarnitine [cytosol] + L-carnitine [endoplasmic reticulum] | several | - | SLC22A5 | -
MAR02901 | (11Z,14Z)-eicosadienoyl-CoA + L-carnitine <-> CoA + eicosadienoylcarnitine | endoplasmic reticulum | 2.3.1.7 | CRAT | -
MAR02902 | (13Z,16Z)-docosadienoylcarnitine [cytosol] + L-carnitine [endoplasmic reticulum] -> (13Z,16Z)-docosadienoylcarnitine [endoplasmic reticulum] + L-carnitine [cytosol] | several | - | SLC22A5 | - Closed in the default model.
MAR02851 | docosanoylcarnitine [endoplasmic reticulum] + L-carnitine [cytosol] -> docosanoylcarnitine [cytosol] + L-carnitine [endoplasmic reticulum] | several | - | SLC22A5 | - Closed in the default model.
MAR02903 | (13Z,16Z)-docosadienoyl-CoA + L-carnitine -> (13Z,16Z)-docosadienoylcarnitine + CoA + H+ | endoplasmic reticulum | 2.3.1.7 | CRAT | - Closed in the default model.
MAR02904 | 10,13,16-docosatrienoylcarnitine [cytosol] + L-carnitine [endoplasmic reticulum] <-> 10,13,16-docosatrienoylcarnitine [endoplasmic reticulum] + L-carnitine [cytosol] | several | - | SLC22A5 | -
MAR02905 | 10,13,16-docosatrienoyl-CoA + L-carnitine <-> 10,13,16-docosatrienoylcarnitine + CoA | endoplasmic reticulum | 2.3.1.7 | CRAT | -
MAR02880 | L-carnitine [cytosol] + linoleic-carnitine [endoplasmic reticulum] -> L-carnitine [endoplasmic reticulum] + linoleic-carnitine [cytosol] | several | - | SLC22A5 | - Closed in the default model.
MAR02913 | (15Z)-tetracosenoylcarnitine [cytosol] + L-carnitine [endoplasmic reticulum] <-> (15Z)-tetracosenoylcarnitine [endoplasmic reticulum] + L-carnitine [cytosol] | several | - | SLC22A5 | -
MAR02914 | (15Z)-tetracosenoyl-CoA + L-carnitine <-> (15Z)-tetracosenoylcarnitine + CoA | endoplasmic reticulum | 2.3.1.7 | CRAT | -
MAR02884 | gamma-linolenoylcarnitine [endoplasmic reticulum] + L-carnitine [cytosol] -> gamma-linolenoylcarnitine [cytosol] + L-carnitine [endoplasmic reticulum] | several | - | SLC22A5 | - Closed in the default model.
MAR02922 | (9Z,12Z,15Z,18Z,21Z)-tetracosapentaenoylcarnitine [cytosol] + L-carnitine [endoplasmic reticulum] -> (9Z,12Z,15Z,18Z,21Z)-tetracosapentaenoylcarnitine [endoplasmic reticulum] + L-carnitine [cytosol] | several | - | SLC22A5 | - Closed in the default model.
MAR02888 | eicosatrienoylcarnitine [endoplasmic reticulum] + L-carnitine [cytosol] -> eicosatrienoylcarnitine [cytosol] + L-carnitine [endoplasmic reticulum] | several | - | SLC22A5 | - Closed in the default model.
MAR02923 | (9Z,12Z,15Z,18Z,21Z)-tetracosapentaenoyl-CoA + L-carnitine -> (9Z,12Z,15Z,18Z,21Z)-tetracosapentaenoylcarnitine + CoA | endoplasmic reticulum | 2.3.1.7 | CRAT | - Closed in the default model.
MAR02925 | (9Z,12Z,15Z,18Z)-tetracosatetraenoylcarnitine [cytosol] + L-carnitine [endoplasmic reticulum] -> (9Z,12Z,15Z,18Z)-tetracosatetraenoylcarnitine [endoplasmic reticulum] + L-carnitine [cytosol] | several | - | SLC22A5 | - Closed in the default model.
MAR02907 | L-carnitine [cytosol] + tricosanoylcarnitine [endoplasmic reticulum] -> L-carnitine [endoplasmic reticulum] + tricosanoylcarnitine [cytosol] | several | - | SLC22A5 | - Closed in the default model.
MAR02926 | (9Z,12Z,15Z,18Z)-tetracosatetraenoyl-CoA + L-carnitine -> (9Z,12Z,15Z,18Z)-tetracosatetraenoylcarnitine + CoA | endoplasmic reticulum | 2.3.1.7 | CRAT | - Closed in the default model.
MAR02928 | (6Z,9Z,12Z,15Z,18Z)-tetracosapentaenoylcarnitine [cytosol] + L-carnitine [endoplasmic reticulum] -> (6Z,9Z,12Z,15Z,18Z)-tetracosapentaenoylcarnitine [endoplasmic reticulum] + L-carnitine [cytosol] | several | - | SLC22A5 | - Closed in the default model.
MAR02910 | L-carnitine [cytosol] + tetracosanoylcarnitine [endoplasmic reticulum] -> L-carnitine [endoplasmic reticulum] + tetracosanoylcarnitine [cytosol] | several | - | SLC22A5 | - Closed in the default model.
MAR02929 | (6Z,9Z,12Z,15Z,18Z)-tetracosapentaenoyl-CoA + L-carnitine -> (6Z,9Z,12Z,15Z,18Z)-tetracosapentaenoylcarnitine + CoA | endoplasmic reticulum | 2.3.1.7 | CRAT | - Closed in the default model.
MAR02931 | (6Z,9Z,12Z,15Z,18Z,21Z)-tetracosahexaenoylcarnitine [cytosol] + L-carnitine [endoplasmic reticulum] -> (6Z,9Z,12Z,15Z,18Z,21Z)-tetracosahexaenoylcarnitine [endoplasmic reticulum] + L-carnitine [cytosol] | several | - | SLC22A5 | - Closed in the default model.
MAR02912 | (15Z)-tetracosenoyl-CoA + L-carnitine <-> (15Z)-tetracosenoylcarnitine + CoA | cytosol | 2.3.1.21 | CPT1A or CPT1C or CPT1B | -
MAR02916 | hexacosanoylcarnitine [endoplasmic reticulum] + L-carnitine [cytosol] -> hexacosanoylcarnitine [cytosol] + L-carnitine [endoplasmic reticulum] | several | - | SLC22A5 | - Closed in the default model.
MAR02915 | CoA + hexacosanoylcarnitine -> hexacosanoyl-CoA + L-carnitine | cytosol | 2.3.1.21 | CPT1A or CPT1C or CPT1B | - Closed in the default model.
MAR02919 | hexacosenoylcarnitine [endoplasmic reticulum] + L-carnitine [cytosol] -> hexacosenoylcarnitine [cytosol] + L-carnitine [endoplasmic reticulum] | several | - | SLC22A5 | - Closed in the default model.
MAR02918 | CoA + hexacosenoylcarnitine -> hexacosenoyl-CoA + L-carnitine | cytosol | 2.3.1.21 | CPT1A or CPT1C or CPT1B | - Closed in the default model.
MAR02921 | (9Z,12Z,15Z,18Z,21Z)-tetracosapentaenoyl-CoA + L-carnitine <-> (9Z,12Z,15Z,18Z,21Z)-tetracosapentaenoylcarnitine + CoA | cytosol | 2.3.1.21 | CPT1A or CPT1C or CPT1B | -
MAR02924 | (9Z,12Z,15Z,18Z)-tetracosatetraenoyl-CoA + L-carnitine <-> (9Z,12Z,15Z,18Z)-tetracosatetraenoylcarnitine + CoA | cytosol | 2.3.1.21 | CPT1A or CPT1C or CPT1B | -
MAR02927 | (6Z,9Z,12Z,15Z,18Z)-tetracosapentaenoyl-CoA + L-carnitine <-> (6Z,9Z,12Z,15Z,18Z)-tetracosapentaenoylcarnitine + CoA | cytosol | 2.3.1.21 | CPT1A or CPT1C or CPT1B | -
MAR02930 | (6Z,9Z,12Z,15Z,18Z,21Z)-tetracosahexaenoyl-CoA + L-carnitine -> (6Z,9Z,12Z,15Z,18Z,21Z)-tetracosahexaenoylcarnitine + CoA | cytosol | 2.3.1.21 | CPT1A or CPT1C or CPT1B | - Closed in the default model.
MAR02932 | (6Z,9Z,12Z,15Z,18Z,21Z)-tetracosahexaenoyl-CoA + L-carnitine -> (6Z,9Z,12Z,15Z,18Z,21Z)-tetracosahexaenoylcarnitine + CoA | endoplasmic reticulum | 2.3.1.7 | CRAT | - Closed in the default model.
MAR02909 | CoA + tetracosanoylcarnitine -> L-carnitine + tetracosanoyl-CoA | cytosol | 2.3.1.21 | CPT1A or CPT1C or CPT1B | - Closed in the default model.
MAR02906 | CoA + tricosanoylcarnitine -> L-carnitine + tricosanoyl-CoA | cytosol | 2.3.1.21 | CPT1A or CPT1C or CPT1B | - Closed in the default model.
MAR02827 | CoA + L-oleoylcarnitine -> L-carnitine + oleoyl-CoA | endoplasmic reticulum | 2.3.1.7 | CRAT | 1735445, 1988962, 2355017, 6361812, 7892212 Closed in the default model.
MAR02788 | CoA + dodecanoylcarnitine -> lauroyl-CoA + L-carnitine | endoplasmic reticulum | 2.3.1.7 | CRAT | - Closed in the default model.
MAR02790 | CoA + tridecanoylcarnitine -> L-carnitine + tridecanoyl-CoA | endoplasmic reticulum | 2.3.1.7 | CRAT | - Closed in the default model.
MAR02792 | CoA + tetradecanoylcarnitine -> L-carnitine + myristoyl-CoA | endoplasmic reticulum | 2.3.1.7 | CRAT | - Closed in the default model.
MAR02800 | CoA + pentadecanoylcarnitine -> L-carnitine + pentadecanoyl-CoA | endoplasmic reticulum | 2.3.1.7 | CRAT | - Closed in the default model.
MAR02803 | CoA + L-palmitoylcarnitine -> L-carnitine + palmitoyl-CoA | endoplasmic reticulum | 2.3.1.7 | CRAT | 1735445, 1988962, 2355017, 6361812, 7892212, 7711730 Closed in the default model.
MAR02809 | CoA + palmitoleoyl-carnitine -> L-carnitine + palmitoleoyl-CoA | endoplasmic reticulum | 2.3.1.7 | CRAT | 1735445, 1988962, 2355017, 6361812, 7892212 Closed in the default model.
MAR02812 | CoA + heptadecanoylcarnitine -> heptadecanoyl-CoA + L-carnitine | endoplasmic reticulum | 2.3.1.7 | CRAT | - Closed in the default model.
MAR02824 | CoA + octadecenoylcarnitine(7) -> cis-vaccenoyl-CoA + L-carnitine | endoplasmic reticulum | 2.3.1.7 | CRAT | - Closed in the default model.
MAR02836 | CoA + nonadecanoylcarnitine -> L-carnitine + nonadecanoyl-CoA | endoplasmic reticulum | 2.3.1.7 | CRAT | - Closed in the default model.
MAR02838 | CoA + eicosanoylcarnitine -> eicosanoyl-CoA + L-carnitine | endoplasmic reticulum | 2.3.1.7 | CRAT | - Closed in the default model.
MAR02850 | CoA + heneicosanoylcarnitine -> heneicosanoyl-CoA + L-carnitine | endoplasmic reticulum | 2.3.1.7 | CRAT | - Closed in the default model.
MAR02852 | CoA + docosanoylcarnitine -> docosanoyl-CoA + L-carnitine | endoplasmic reticulum | 2.3.1.7 | CRAT | - Closed in the default model.
MAR02882 | CoA + linoleic-carnitine -> L-carnitine + linoleoyl-CoA | endoplasmic reticulum | 2.3.1.7 | CRAT | - Closed in the default model.
MAR02886 | CoA + gamma-linolenoylcarnitine -> gamma-linolenoyl-CoA + L-carnitine | endoplasmic reticulum | 2.3.1.7 | CRAT | - Closed in the default model.
MAR02890 | CoA + eicosatrienoylcarnitine -> dihomo-gamma-linolenoyl-CoA + L-carnitine | endoplasmic reticulum | 2.3.1.7 | CRAT | - Closed in the default model.
MAR02908 | CoA + tricosanoylcarnitine -> L-carnitine + tricosanoyl-CoA | endoplasmic reticulum | 2.3.1.7 | CRAT | - Closed in the default model.
MAR02911 | CoA + tetracosanoylcarnitine -> L-carnitine + tetracosanoyl-CoA | endoplasmic reticulum | 2.3.1.7 | CRAT | - Closed in the default model.
MAR02917 | CoA + hexacosanoylcarnitine -> hexacosanoyl-CoA + L-carnitine | endoplasmic reticulum | 2.3.1.7 | CRAT | - Closed in the default model.
MAR02920 | CoA + hexacosenoylcarnitine -> hexacosenoyl-CoA + L-carnitine | endoplasmic reticulum | 2.3.1.7 | CRAT | - Closed in the default model.

Genes: SLC22A5, CRAT, SLC25A20, SLC25A29, CPT1A, CPT1C, CPT1B